Glutathione metabolism in an organism or community that the file does not name
Subsystem of Mycoplasmoidaceae_MAG_04__testmultiplegenomes_RAST_fbamodel_SEED_model (TheMEMOLab/SalmonMicrobialGenomeAtlas_SMGA), a genome-scale metabolic model of an organism or community that the file does not name. It holds 3 reactions and 5 genes.
The model file names no subsystems; reactions are grouped by the subsystem or pathway that their identifiers have in BiGG, VMH, KEGG or MetaCyc, so a group may be only a fragment of its pathway.

- H2O + Cys-Gly <=> Glycine + L-Cysteine in the cytosol_0. L cysteinylglycine dipeptidase (EC 3.4.11.1, 3.4.11.2, 3.4.11.23), encoded by Mycoplasmoidaceae_MAG_04__testmultiplegenomes.RAST.CDS.338 or Mycoplasmoidaceae_MAG_04__testmultiplegenomes.RAST.CDS.149 or (Mycoplasmoidaceae_MAG_04__testmultiplegenomes.RAST.CDS.52 or Mycoplasmoidaceae_MAG_04__testmultiplegenomes.RAST.CDS.51).
- Cys-Gly + L-Glutamate => H2O + GSH in the cytosol_0. glutathione gamma glutamylaminopeptidase (EC 2.3.2.2, 3.4.19.13), encoded by unknown gene.
- H2O2 + 2 GSH => 2 H2O + Oxidized glutathione in the cytosol_0. Glutathione:hydrogen-peroxide oxidoreductase (EC 1.11.1.9), encoded by Mycoplasmoidaceae_MAG_04__testmultiplegenomes.RAST.CDS.620.